One subsystem of Path2Models BMID000000140954, a genome-scale metabolic model of Anaplasma marginale (strain Florida): 5 reactions and 6 genes.
The model assigns no subsystems; reactions are grouped by the KEGG pathway of their KEGG reaction, so a group may be only a fragment of its pathway. Arrows are two-way because the pipeline did not curate directions.

1. UDP-N-acetylmuramoyl-L-alanine:D-glutamate ligase(ADP-forming), EC 6.3.2.9
   H(+) + ADP + phosphate + UDP-N-acetylmuramoyl-L-alanyl-D-glutamate(4-) <-> UDP-N-acetylmuramoyl-L-alaninate(3-) + ATP + D-glutamate  (intracellular)
   Genes: murD [AMF_177]
   KEGG R02783

2. UDP-N-acetylmuramate:L-alanine ligase (ADP-forming), EC 6.3.2.8
   H(+) + UDP-N-acetylmuramoyl-L-alaninate(3-) + ADP + phosphate <-> ATP + L-alanine zwitterion + UDP-N-acetyl-alpha-D-muramate  (intracellular)
   Genes: murC [AMF_010]
   KEGG R03193

3. L-Glutamine amidohydrolase, EC 1.4.1.13, 1.4.7.1, 3.5.1.2, 3.5.1.38, 4.3.3.6, 6.3.5.4, 6.3.5.5
   H2O + L-glutamine zwitterion <-> NH4(+) + L-glutamate  (intracellular)
   Genes: AMF_RS05875 [AMF_162] or glnA [AMF_907]
   KEGG R00256

4. L-glutamate:NAD+ oxidoreductase (deaminating), EC 1.4.1.2, 1.4.1.3, 1.4.1.4
   H2O + NAD(+) + L-glutamate <-> H(+) + NADH(2-) + NH4(+) + 2-oxoglutarate  (intracellular)
   Genes: AMF_RS06825 [AMF_352] or AMF_RS06970 [AMF_382]
   KEGG R00243

5. L-Glutamate:NADP+ oxidoreductase (deaminating), EC 1.4.1.13, 1.4.1.2, 1.4.1.3, 1.4.1.4
   H2O + NADP(+) + L-glutamate <-> H(+) + NH4(+) + 2-oxoglutarate + NADPH  (intracellular)
   Genes: AMF_RS06825 [AMF_352] or AMF_RS06970 [AMF_382]
   KEGG R00248

Subsystem: D-Glutamine and D-glutamate metabolism